filtered-Reactions.tbl (DriesClose/Validation-PaRMMoSaHN): PWY66-429
Organism: an organism or community that the file does not name
9 reactions and 4 genes.

reaction | equation | compartment | EC | gene rule | PMID
Octanoyl-[acyl-carrier protein]:malonyl-[acyl-carrier-protein] C-acyltransferase (decarboxylating) | H+ + Octanoyl-ACP + Malonyl-acyl-carrierprotein- -> CO2 + 3-oxodecanoyl-acp + ACP | cytosol | 2.3.1.180 | KDHFCO_09245 or KDHFCO_09265 or KDHFCO_09475 | -
acetyl-CoA:[acyl-carrier-protein] S-acetyltransferase | Acetyl-CoA + ACP <-> CoA + Acetyl-ACP | cytosol | 2.3.1.180 | KDHFCO_09265 or KDHFCO_09475 | -
Acyl-[acyl-carrier-protein]:malonyl-[acyl-carrier-protein] C-acyltransferase (decarboxylating) | H+ + Malonyl-acyl-carrierprotein- + Acetyl-ACP -> CO2 + Acetoacetyl-ACP + ACP | cytosol | 2.3.1.180 | KDHFCO_09245 or KDHFCO_09265 or KDHFCO_09475 | -
Malonyl-CoA:[acyl-carrier-protein] S-malonyltransferase | Malonyl-CoA + ACP -> CoA + Malonyl-acyl-carrierprotein- | cytosol | 2.3.1.39 | KDHFCO_09255 or KDHFCO_09475 | -
Tetradecanoyl-[acyl-carrier protein]:malonyl-[acyl-carrier-protein] C-acyltransferase (decarboxylating) | H+ + Myristoyl-ACP + Malonyl-acyl-carrierprotein- -> CO2 + 3-oxohexadecanoyl-acp + ACP | cytosol | 2.3.1.180 | KDHFCO_09245 or KDHFCO_09265 or KDHFCO_09475 | -
dodecanoyl-[acyl-carrier-protein]:malonyl-[acyl-carrier-protein] C-acyltransferase (decarboxylating) | H+ + Dodecanoyl-ACP + Malonyl-acyl-carrierprotein- -> CO2 + 3-oxotetradecanoyl-acp + ACP | cytosol | 2.3.1.180 | KDHFCO_09245 or KDHFCO_09265 or KDHFCO_09475 | -
butyryl-[acyl-carrier protein]:malonyl-[acyl-carrier-protein] C-acyltransferase (decarboxylating) | H+ + Butyryl-ACP + Malonyl-acyl-carrierprotein- -> CO2 + 3-Oxohexanoyl-[acp] + ACP | cytosol | 2.3.1.180 | KDHFCO_09245 or KDHFCO_09265 or KDHFCO_09475 | -
Decanoyl-[acyl-carrier protein]:malonyl-[acyl-carrier-protein] C-acyltransferase (decarboxylating) | H+ + Decanoyl-ACP + Malonyl-acyl-carrierprotein- -> CO2 + 3-oxododecanoyl-acp + ACP | cytosol | 2.3.1.180 | KDHFCO_09245 or KDHFCO_09265 or KDHFCO_09475 | -
hexanoyl-[acyl-carrier protein]:malonyl-[acyl-carrier-protein] C-acyltransferase (decarboxylating) | H+ + Hexanoyl-ACP + Malonyl-acyl-carrierprotein- -> CO2 + 3-oxooctanoyl-acp + ACP | cytosol | 2.3.1.180 | KDHFCO_09245 or KDHFCO_09265 or KDHFCO_09475 | -